Folate Metabolism in Bacillus thuringiensis YBT 1518
Subsystem of EMBL GEMs Bacillus thuringiensis YBT 1518, a genome-scale metabolic model of Bacillus thuringiensis YBT 1518. It holds 9 reactions and 10 genes.
The model file names no subsystems; reactions are grouped by the subsystem or pathway that their identifiers have in BiGG, VMH, KEGG or MetaCyc, so a group may be only a fragment of its pathway.

reaction | equation | compartment | EC | gene rule | PMID
AKP1: Alkaline phosphatase  Dihydroneopterin | 2-Amino-4-hydroxy-6-(erythro-1,2,3-trihydroxypropyl)dihydropteridine triphosphate + 3 H2O -> Dihydroneopterin + 2 H+ + 3 Phosphate | cytosol | 3.1.3.1 | WP_023522302.1 or WP_023523075.1 | -
DHFOR2: Dihydrofolate reductase | 7,8-Dihydrofolate + NADP+ <-> NADPH + Folate | cytosol | - | WP_000637207.1 | -
FTHFLi: Formate-tetrahydrofolate ligase | ATP + Formate + 5,6,7,8-Tetrahydrofolate -> 10-Formyltetrahydrofolate + ADP + Phosphate | cytosol | 6.3.4.3 | WP_014482011.1 | -
MTHFC: Methenyltetrahydrofolate cyclohydrolase | H2O + 5,10-Methenyltetrahydrofolate <-> 10-Formyltetrahydrofolate + H+ | cytosol | 3.5.4.9 | WP_000226732.1 or WP_014482011.1 | -
GCALDD: Glycolaldehyde dehydrogenase | Glycolaldehyde + H2O + NAD+ -> Glycolate + 2 H+ + NADH | cytosol | 1.2.1.21 | WP_000029061.1 or WP_000080279.1 | -
HPPK: 2-amino-4-hydroxy-6-hydroxymethyldihydropteridine diphosphokinase | ATP + 2 Amino 4 hydroxy 6 hydroxymethyl 7 8 dihydropteridine -> AMP + H+ + 2 Amino 4 hydroxy 6 hydroxymethyl 7 8 dihydropteridine diphosphate | cytosol | - | WP_001059456.1 | -
FOLD3: Dihydropteroate synthase | 4-Aminobenzoate + 2 Amino 4 hydroxy 6 hydroxymethyl 7 8 dihydropteridine diphosphate -> Dihydropteroate + Diphosphate | cytosol | 2.5.1.15 | WP_078438877.1 | -
MTHFD: Methylenetetrahydrofolate dehydrogenase (NADP) | 5,10-Methylenetetrahydrofolate + NADP+ <-> 5,10-Methenyltetrahydrofolate + NADPH | cytosol | 1.5.1.5 | WP_000226732.1 | -
MTHFR3: 5 10 methylenetetrahydrofolatereductase  NADPH | 2 H+ + 5,10-Methylenetetrahydrofolate + NADPH -> 5-Methyltetrahydrofolate + NADP+ | cytosol | 1.5.1.20 | WP_023523019.1 | -

Genes: WP_023522302.1, WP_023523075.1, WP_000637207.1, WP_078438877.1, WP_014482011.1, WP_000029061.1, WP_000080279.1, WP_001059456.1, WP_000226732.1, WP_023523019.1